One subsystem of Veillonella_7 (cgj-tang/MAMBO_MCMC_run), a genome-scale metabolic model of an organism or community that the file does not name: 13 reactions and 16 genes.
The model file names no subsystems; reactions are grouped by the subsystem or pathway that their identifiers have in BiGG, VMH, KEGG or MetaCyc, so a group may be only a fragment of its pathway.

- 2-Phospho-D-glycerate ⇌ H2O + Phosphoenolpyruvate in the cytosol_0. 2-Phospho-D-glycerate hydro-lyase (EC 4.2.1.11), encoded by kb|g.2971.peg.511.
- ATP + Pyruvate ⇌ ADP + Phosphoenolpyruvate in the cytosol_0. ATP:pyruvate O2-phosphotransferase (EC 2.7.1.40), encoded by kb|g.2971.peg.155.
- Glucose-1-phosphate ⇌ D-glucose-6-phosphate in the cytosol_0. alpha-D-Glucose 1-phosphate 1,6-phosphomutase (EC 5.4.2.2, 5.4.2.5), encoded by kb|g.2971.peg.821.
- D-glucose-6-phosphate ⇌ beta-D-Glucose 6-phosphate in the cytosol_0. alpha-D-Glucose 6-phosphate ketol-isomerase (EC 5.1.3.15, 5.3.1.9), encoded by kb|g.2971.peg.1443.
- beta-D-Glucose 6-phosphate ⇌ D-fructose-6-phosphate in the cytosol_0. beta-D-Glucose 6-phosphate ketol-isomerase (EC 5.3.1.9), encoded by kb|g.2971.peg.1443.
- NAD + L-Lactate ⇌ NADH + Pyruvate + H+ in the cytosol_0. (S)-Lactate:NAD+ oxidoreductase (EC 1.1.1.27), encoded by kb|g.2971.peg.176.
- Pyruvate + TPP + H+ → CO2 + 2-Hydroxyethyl-ThPP in the cytosol_0. pyruvate:thiamin diphosphate acetaldehydetransferase (EC 1.2.4.1, 2.2.1.6, 4.1.1.1), encoded by ((kb|g.2971.peg.171) or (kb|g.2971.peg.526) or (kb|g.2971.peg.213)) and ((kb|g.2971.peg.932) or (kb|g.2971.peg.828)).
- NAD + Phosphate + Glyceraldehyde3-phosphate ⇌ NADH + 1,3-Bisphospho-D-glycerate in the cytosol_0. D-Glyceraldehyde-3-phosphate:NAD+ oxidoreductase(phosphorylating) (EC 1.2.1.12, 1.2.1.59), encoded by kb|g.2971.peg.235.
- ATP + H+ + 3-Phosphoglycerate ⇌ ADP + 1,3-Bisphospho-D-glycerate in the cytosol_0. ATP:3-phospho-D-glycerate 1-phosphotransferase (EC 2.7.2.3), encoded by kb|g.2971.peg.129.
- NAD + Ethanol ⇌ NADH + H+ + Acetaldehyde in the cytosol_0. Ethanol:NAD+ oxidoreductase (EC 1.1.1.1, 1.1.1.71), encoded by kb|g.2971.peg.1055.
- 2-Phospho-D-glycerate ⇌ 3-Phosphoglycerate in the cytosol_0. 2-Phospho-D-glycerate 2,3-phosphomutase (EC 5.4.2.1, 5.4.2.11, 5.4.2.12), encoded by kb|g.2971.peg.331.
- ATP + Oxaloacetate + H+ → ADP + CO2 + Phosphoenolpyruvate in the cytosol_0. ATP:oxaloacetate carboxy-lyase (transphosphorylating) (EC 4.1.1.49), encoded by kb|g.2971.peg.1348.
- Glyceraldehyde3-phosphate ⇌ Glycerone-phosphate in the cytosol_0. D-Glyceraldehyde-3-phosphate ketol-isomerase (EC 5.3.1.1), encoded by kb|g.2971.peg.252.

Subsystem: Glycolysis / Gluconeogenesis